Fatty Acid Degradation in an organism or community that the file does not name
Subsystem of Mergem of iYO844 translated to bigg (mergem v1.1.0) (felipeg210303/GEMcompare), a genome-scale metabolic model of an organism or community that the file does not name. It holds 6 reactions and 5 genes.
The model file names no subsystems; reactions are grouped by the subsystem or pathway that their identifiers have in BiGG, VMH, KEGG or MetaCyc, so a group may be only a fragment of its pathway.

1. acyl-CoA dehydrogenase (hexanoyl-CoA) (R_ACOAD2), EC 1.3.1.44
   h + hx2coa + nadh <-> hxcoa + nad  (cytoplasm)
   Genes: BG11321 or BG11239

2. acyl-CoA dehydrogenase (octanoyl-CoA) (R_ACOAD3), EC 1.3.99.3
   nad + occoa <-> h + nadh + oc2coa  (cytoplasm)
   Genes: BG11321 or BG11239

3. 3-hydroxyacyl-CoA dehydratase (3-hydroxydodecanoyl-CoA) (ECOAH5p), EC 4.2.1.17, 4.2.1.74
   3hddcoa <-> h2o + trans-dd2coa  (cytoplasm)
   Genes: BG12331 or BG13457

4. 3-hydroxyacyl-CoA dehydrogenase (3-oxodecanoyl-CoA) (HACD4p), EC 1.1.1.211, 1.1.1.35
   3odcoa + h + nadh <-> 3hdcoa + nad  (cytoplasm)
   Genes: BG14024

5. 3-hydroxyacyl-CoA dehydrogenase (3-oxotetradecanoyl-CoA) (HACD6p), EC 1.1.1.211, 1.1.1.35
   3otdcoa + h + nadh <-> 3htdcoa + nad  (cytoplasm)
   Genes: BG14024

6. 3-hydroxyacyl-CoA dehydrogenase (3-oxohexadecanoyl-CoA) (R_HACD7p), EC 1.1.1.211, 1.1.1.35
   3ohdcoa + h + nadh <-> 3hhdcoa + nad  (cytoplasm)
   Genes: BG14024

Genes: BG11321, BG11239, BG12331, BG13457, BG14024